One subsystem of SRR9275343.asm1 (Gibbons-Lab/2021_microbiome_course_data), a genome-scale metabolic model of an organism or community that the file does not name: 45 reactions and 27 genes.
The model file names no subsystems; reactions are grouped by the subsystem or pathway that their identifiers have in BiGG, VMH, KEGG or MetaCyc, so a group may be only a fragment of its pathway.

- L Arabinitol [extracellular space] <-> L Arabinitol [cytosol]. L arabinitol transport via passive diffusion, no gene assigned.
- 4-Aminobutanoate [extracellular space] + H+ [extracellular space] -> 4-Aminobutanoate [cytosol] + H+ [cytosol]. 4 aminobutyrate reversible transport in via proton symport, encoded by k79_44_29.
- Acetaldehyde [extracellular space] <-> Acetaldehyde [cytosol]. Acetaldehyde reversible transport, spontaneous (no gene).
- N-Acetyl-D-mannosamine [extracellular space] + Phosphoenolpyruvate [cytosol] -> N-Acetyl-D-mannosamine 6-phosphate [cytosol] + Pyruvate [cytosol]. N-acetyl-D-mannosamine transport via PTS, encoded by k79_63_224.
- N-Acetylneuraminate [extracellular space] + H+ [extracellular space] -> N-Acetylneuraminate [cytosol] + H+ [cytosol]. N-acetylneuraminate proton symport, encoded by k79_41_51.
- 2-Oxoglutarate [extracellular space] + H+ [extracellular space] -> 2-Oxoglutarate [cytosol] + H+ [cytosol]. 2 oxoglutarate reversible transport via symport, encoded by k79_5_139 or k79_63_75.
- L-Alanine [extracellular space] + H+ [extracellular space] -> L-Alanine [cytosol] + H+ [cytosol]. L alanine reversible transport via proton symport, encoded by k79_5_147.
- L-Alanine [extracellular space] + Sodium [extracellular space] -> L-Alanine [cytosol] + Sodium [cytosol]. Alanine-Sodium symporter, encoded by k79_5_147 or k79_61_342 or k79_63_93.
- L-Arginine [extracellular space] + H+ [extracellular space] -> L-Arginine [cytosol] + H+ [cytosol]. L arganine reversible transport via proton symport, encoded by k79_44_29 or k79_61_342.
- L-Arginine [extracellular space] <-> L-Arginine [cytosol]. ARGtiDF, encoded by k79_61_342 or k79_63_93.
- Benzoate [extracellular space] <-> Benzoate [cytosol]. Benzoate transport (diffusion), spontaneous (no gene).
- CO2 [extracellular space] <-> CO2 [cytosol]. CO2 transporter via diffusion, spontaneous (no gene).
- Deoxycytidine [extracellular space] + H+ [extracellular space] -> Deoxycytidine [cytosol] + H+ [cytosol]. Deoxycytidine transport in via proton symport, no gene assigned.
- ATP [cytosol] + Deoxyribose [extracellular space] + H2O [cytosol] -> ADP [cytosol] + Deoxyribose [cytosol] + H+ [cytosol] + Phosphate [cytosol]. Deoxyribose transport via ABC system, encoded by k79_61_76.
- Ethanolamine [extracellular space] <-> Ethanolamine [cytosol]. Ethanolamine transport via diffusion  extracellular, no gene assigned.
- Fe2+ [extracellular space] -> Fe2+ [cytosol]. Iron  II  transport, encoded by k79_36_3 or k79_61_218.
- Glycolaldehyde [extracellular space] <-> Glycolaldehyde [cytosol]. Glycoaldehydye reversible transport, no gene assigned.
- D-Glyceraldehyde [extracellular space] <-> D-Glyceraldehyde [cytosol]. Glyceraldehyde facilitated diffusion, encoded by k79_44_135.
- Glycolate [extracellular space] <-> Glycolate [cytosol]. Glycolate transport via diffusion, no gene assigned.
- Glycerol [cytosol] <-> Glycerol [extracellular space]. Glycerol transport via channel, encoded by k79_44_135.
- Glycine [extracellular space] + H+ [extracellular space] -> Glycine [cytosol] + H+ [cytosol]. Glycine reversible transport via proton symport, encoded by k79_5_143 or k79_5_147.
- Guanine [extracellular space] + H+ [extracellular space] -> Guanine [cytosol] + H+ [cytosol]. Guanine reversible transport via proton symport, encoded by k79_63_107.
- H2O [extracellular space] <-> H2O [cytosol]. H2O transport via diffusion, encoded by k79_44_135 (can also be spontaneous).
- H+ [extracellular space] + Hypoxanthine [extracellular space] -> H+ [cytosol] + Hypoxanthine [cytosol]. Hypoxanthine reversible transport via proton symport, encoded by k79_63_107.
- H+ [extracellular space] + Potassium [extracellular space] -> H+ [cytosol] + Potassium [cytosol]. Potassium reversible transport  via proton symport, encoded by k79_36_49 or k79_36_50.
- H+ [extracellular space] + L-Lysine [extracellular space] -> H+ [cytosol] + L-Lysine [cytosol]. L lysine reversible transport via proton symport, encoded by k79_44_29.
- L-Lysine [extracellular space] <-> L-Lysine [cytosol]. LYStiDF, encoded by k79_44_29 or k79_61_342 or k79_63_93.
- ATP [cytosol] + H2O [cytosol] + Maltotetraose [extracellular space] -> ADP [cytosol] + H+ [cytosol] + Maltotetraose [cytosol] + Phosphate [cytosol]. Maltotetraose transport via ABC system (EC 3.6.3), encoded by k79_5_40 and k79_5_41.
- H+ [extracellular space] + Maltose [extracellular space] -> H+ [cytosol] + Maltose [cytosol]. Maltose transport in via proton symport, encoded by k79_41_51.
- H+ [extracellular space] + D-Mannose [extracellular space] -> H+ [cytosol] + D-Mannose [cytosol]. D mannose transport in via proton symport, encoded by k79_41_51 or k79_49_110 or k79_5_16.
- H+ [extracellular space] + Sodium [cytosol] -> H+ [cytosol] + Sodium [extracellular space]. Sodium proton antiporter  HNA is 11, encoded by k79_41_10 or k79_5_145 or k79_61_243.
- Ammonium [extracellular space] <-> Ammonium [cytosol]. Ammonia reversible transport, encoded by k79_63_272.
- Octadecenoate (n-C18:1) [extracellular space] <-> Octadecenoate (n-C18:1) [cytosol]. Octadecenoate  n C181  transport in via uniport, no gene assigned.
- Phenylacetaldehyde [cytosol] <-> Phenylacetaldehyde [extracellular space]. Phenylacetaldehyde transport  extracellular, no gene assigned.
- Protoheme [extracellular space] <-> Protoheme [cytosol]. Heme transport, no gene assigned.
- H+ [extracellular space] + L-Proline [extracellular space] -> H+ [cytosol] + L-Proline [cytosol]. L proline reversible transport via proton symport, encoded by k79_5_143 or k79_5_90.
- Sodium [extracellular space] + L-Proline [extracellular space] -> Sodium [cytosol] + L-Proline [cytosol]. Na+/Proline-L symporter, encoded by k79_5_90.
- H+ [extracellular space] + Spermidine [cytosol] -> H+ [cytosol] + Spermidine [extracellular space]. Spermidine transport in via proton antiport, no gene assigned.
- H+ [extracellular space] + Sucrose [extracellular space] -> H+ [cytosol] + Sucrose [cytosol]. Sucrose transport in via proton symport, encoded by k79_41_51.
- Uracil [extracellular space] <-> Uracil [cytosol]. Uracil transport via facilated diffusion, encoded by k79_61_198.
- Urea [extracellular space] <-> Urea [cytosol]. Urea transport via facilitate diffusion, encoded by k79_44_135.
- D-Xylose [extracellular space] <-> D-Xylose [cytosol]. D xylose reversible transport, encoded by k79_39_3 or k79_49_110.
- Ornithine [extracellular space] <-> Ornithine [cytosol]. Ornithine transport via diffusion, encoded by k79_61_342 or k79_63_93.
- Ornithine [cytosol] + Putrescine [extracellular space] <-> Ornithine [extracellular space] + Putrescine [cytosol]. Putrescine/ornithine antiporter, encoded by k79_63_93.
- H+ [extracellular space] + Ornithine [extracellular space] -> H+ [cytosol] + Ornithine [cytosol]. Orntithine reversible transport in via proton symport, encoded by k79_44_29.

Subsystem: Transport, extracellular